Pyruvate metabolism in Bacteroides stercoris ATCC 43183
Subsystem of EMBL GEMs Bacteroides stercoris ATCC 43183, a genome-scale metabolic model of Bacteroides stercoris ATCC 43183. It holds 6 reactions and 8 genes.
The model file names no subsystems; reactions are grouped by the subsystem or pathway that their identifiers have in BiGG, VMH, KEGG or MetaCyc, so a group may be only a fragment of its pathway.

1. Acetate kinase, EC 2.7.2.15
   Acetate + ATP <-> Acetyl phosphate + ADP  (cytosol)
   Genes: BACSTE_RS11525 [WP_005656263_1] or purT [WP_005656647_1]

2. Phosphotransacetylase, EC 2.3.1.8
   Acetyl-CoA + Phosphate <-> Acetyl phosphate + CoA  (cytosol)
   Genes: BACSTE_RS09025 [WP_005655313_1] or pta [WP_005656261_1]

3. Aldose reductase (acetol)
   Acetol + H+ + NADPH -> (S)-Propane-1,2-diol + NADP+  (cytosol)

4. D-lactate dehydrogenase, EC 1.1.1.28
   D-Lactate + NAD+ <-> H+ + NADH + Pyruvate  (cytosol)
   Genes: BACSTE_RS02505 [WP_005652680_1]

5. Pyruvate formate lyase, EC 2.3.1.54
   CoA + Pyruvate -> Acetyl-CoA + Formate  (cytosol)
   Genes: pflB [WP_005651768_1] or (pflB [WP_005651768_1] and pflA [WP_040315388_1])

6. Oxaloacetate decarboxylase, EC 4.1.1.3
   H+ + Oxaloacetate -> CO2 + Pyruvate  (cytosol)
   Genes: BACSTE_RS01060 [WP_016662445_1]

Genes: BACSTE_RS11525, purT, BACSTE_RS02505, BACSTE_RS01060, pflB, pflA, BACSTE_RS09025, pta